Transport, mitochondrion in Yarrowia lipolytica CLIB122
Subsystem of blankName (bioengtaltech/eciYali5-GEM), a genome-scale metabolic model of Yarrowia lipolytica CLIB122. It holds 157 reactions.

1. ADP/ATP transporter (1110)
   ADP [cytoplasm] + ATP [mitochondrion] → ATP [cytoplasm] + ADP [mitochondrion]

2. ADP/ATP transporter (reversible) (1110_REV)
   ATP [cytoplasm] + ADP [mitochondrion] → ADP [cytoplasm] + ATP [mitochondrion]

3. carnithine-acetylcarnithine carrier (1120)
   O-acetylcarnitine [cytoplasm] + (R)-carnitine [mitochondrion] → (R)-carnitine [cytoplasm] + O-acetylcarnitine [mitochondrion]

4. coenzyme A transport (1129)
   CoA [cytoplasm] → CoA [mitochondrion]

5. fadH2 transport (1151)
   FADH2 [mitochondrion] → FADH2 [cytoplasm]

6. iron (II) transport (1179)
   iron [cytoplasm] → iron [mitochondrion]

7. NAD transport (1229)
   NAD [cytoplasm] → NAD [mitochondrion]

8. NAD transport (1230)
   dAMP [mitochondrion] + NAD [cytoplasm] → NAD [mitochondrion] + dAMP [cytoplasm]

9. NAD transport (1231)
   NAD [cytoplasm] + AMP [mitochondrion] → NAD [mitochondrion] + AMP [cytoplasm]

10. NAD transport (1232)
   dGMP [mitochondrion] + NAD [cytoplasm] → NAD [mitochondrion] + dGMP [cytoplasm]

11. succinate transport (1264)
   succinate [cytoplasm] + phosphate [mitochondrion] → phosphate [cytoplasm] + succinate [mitochondrion]

12. succinate-fumarate transport (1265)
   fumarate [mitochondrion] + succinate [cytoplasm] → fumarate [cytoplasm] + succinate [mitochondrion]

13. thiamine diphosphate transport (1269)
   TDP [cytoplasm] → TDP [mitochondrion]

14. asparagine transport (1658)
   L-asparagine [cytoplasm] → L-asparagine [mitochondrion]

15. CO2 transport (1696)
   CO2 [cytoplasm] → CO2 [mitochondrion]

16. CO2 transport (reversible) (1696_REV)
   CO2 [mitochondrion] → CO2 [cytoplasm]

17. formate transport (1794)
   formate [mitochondrion] → formate [cytoplasm]

18. glycine transport (1811)
   L-glycine [cytoplasm] → L-glycine [mitochondrion]

19. guanosine transport (1822)
   guanosine [cytoplasm] → guanosine [mitochondrion]

20. L-histidine transport, mitochondrial (1837)
   L-histidine [cytoplasm] → L-histidine [mitochondrion]

21. L-alanine transport (1874)
   L-alanine [mitochondrion] → L-alanine [cytoplasm]

22. L-carnitine transport (1882)
   (R)-carnitine [mitochondrion] → (R)-carnitine [cytoplasm]

23. L-isoleucine transport (1898)
   L-isoleucine [mitochondrion] → L-isoleucine [cytoplasm]

24. lysine transport (1919)
   L-lysine [cytoplasm] → L-lysine [mitochondrion]

25. methionine transport (1935)
   L-methionine [mitochondrion] → L-methionine [cytoplasm]

26. NH3 transport (1965)
   ammonium [cytoplasm] → ammonium [mitochondrion]

27. NH3 transport (reversible) (1965_REV)
   ammonium [mitochondrion] → ammonium [cytoplasm]

28. O-acetylcarnintine transport into mitochondria (1976)
   O-acetylcarnitine [cytoplasm] → O-acetylcarnitine [mitochondrion]

29. O2 transport (1978)
   oxygen [cytoplasm] → oxygen [mitochondrion]

30. O2 transport (reversible) (1978_REV)
   oxygen [mitochondrion] → oxygen [cytoplasm]

31. phenylalanine transport (2004)
   L-phenylalanine [cytoplasm] → L-phenylalanine [mitochondrion]

32. pyrophosphate transport (2032)
   diphosphate [cytoplasm] → diphosphate [mitochondrion]

33. pyrophosphate transport (reversible) (2032_REV)
   diphosphate [mitochondrion] → diphosphate [cytoplasm]

34. riboflavin transport (2039)
   riboflavin [cytoplasm] → riboflavin [mitochondrion]

35. serine transport (2045)
   L-serine [cytoplasm] → L-serine [mitochondrion]

36. threonine transport (2072)
   L-threonine [cytoplasm] → L-threonine [mitochondrion]

37. tryptophan transport (2082)
   L-tryptophan [cytoplasm] → L-tryptophan [mitochondrion]

38. tyrosine transport (2086)
   L-tyrosine [cytoplasm] → L-tyrosine [mitochondrion]

39. water diffusion (2096)
   H2O [cytoplasm] → H2O [mitochondrion]

40. water diffusion (reversible) (2096_REV)
   H2O [mitochondrion] → H2O [cytoplasm]

41. Leucine transport (yli0030)
   L-leucine [mitochondrion] → L-leucine [cytoplasm]

42. 2-oxoadipate and 2-oxoglutarate transport (1099)
   (S)-malate [cytoplasm] + 2-oxoadipic acid [mitochondrion] → 2-oxoadipic acid [cytoplasm] + (S)-malate [mitochondrion]

43. 2-oxoadipate and 2-oxoglutarate transport (reversible) (1099_REV)
   2-oxoadipic acid [cytoplasm] + (S)-malate [mitochondrion] → (S)-malate [cytoplasm] + 2-oxoadipic acid [mitochondrion]

44. citrate transport (reversible) (1126_REV)
   citrate [mitochondrion] + (S)-malate [cytoplasm] → citrate [cytoplasm] + (S)-malate [mitochondrion]

45. AKG transporter, mitochonrial (reversible) (1112_REV)
   2-oxoglutarate [mitochondrion] + citrate [cytoplasm] → citrate [mitochondrion] + 2-oxoglutarate [cytoplasm]

46. AKG transporter, mitochonrial (1112)
   citrate [mitochondrion] + 2-oxoglutarate [cytoplasm] → 2-oxoglutarate [mitochondrion] + citrate [cytoplasm]

47. oxoglutarate/malate exchange (2132)
   2-oxoglutarate [mitochondrion] + (S)-malate [cytoplasm] → 2-oxoglutarate [cytoplasm] + (S)-malate [mitochondrion]

48. citrate transport (1126)
   citrate [cytoplasm] + (S)-malate [mitochondrion] → citrate [mitochondrion] + (S)-malate [cytoplasm]

49. citrate transport (reversible) (1127_REV)
   phosphoenolpyruvate [cytoplasm] + citrate [mitochondrion] → citrate [cytoplasm] + phosphoenolpyruvate [mitochondrion]

50. citrate transport (1127)
   citrate [cytoplasm] + phosphoenolpyruvate [mitochondrion] → phosphoenolpyruvate [cytoplasm] + citrate [mitochondrion]

51. citrate transport (reversible) (1128_REV)
   citrate [mitochondrion] + isocitrate [cytoplasm] → isocitrate [mitochondrion] + citrate [cytoplasm]

52. citrate transport (1128)
   isocitrate [mitochondrion] + citrate [cytoplasm] → citrate [mitochondrion] + isocitrate [cytoplasm]

53. malate transport (1226)
   (S)-malate [cytoplasm] + phosphate [mitochondrion] → phosphate [cytoplasm] + (S)-malate [mitochondrion]

54. 3-hexaprenyl-4,5-dihydroxybenzoate transport (1100)
   3-hexaprenyl-4,5-dihydroxybenzoic acid [cytoplasm] → 3-hexaprenyl-4,5-dihydroxybenzoic acid [mitochondrion]

55. 3-hexaprenyl-4,5-dihydroxybenzoate transport (reversible) (1100_REV)
   3-hexaprenyl-4,5-dihydroxybenzoic acid [mitochondrion] → 3-hexaprenyl-4,5-dihydroxybenzoic acid [cytoplasm]

56. aspartate transport (1117)
   H+_p+1 [cytoplasm] + L-aspartate [cytoplasm] → H+_p+1 [mitochondrion] + L-aspartate [mitochondrion]

57. aspartate transport (reversible) (1117_REV)
   H+_p+1 [mitochondrion] + L-aspartate [mitochondrion] → H+_p+1 [cytoplasm] + L-aspartate [cytoplasm]

58. CTP transport (1130)
   H+_p+1 [cytoplasm] + CMP [mitochondrion] + CTP [cytoplasm] → CTP [mitochondrion] + H+_p+1 [mitochondrion] + CMP [cytoplasm]

59. CTP/CMP antiport (1131)
   2 H+_p+1 [cytoplasm] + CMP [mitochondrion] + CTP [cytoplasm] → CTP [mitochondrion] + 2 H+_p+1 [mitochondrion] + CMP [cytoplasm]

60. D-lactate transport (1137)
   (R)-lactate [cytoplasm] + H+_p+1 [cytoplasm] → (R)-lactate [mitochondrion] + H+_p+1 [mitochondrion]

61. D-lactate/pyruvate antiport (reversible) (1138_REV)
   pyruvate [cytoplasm] + (R)-lactate [mitochondrion] → (R)-lactate [cytoplasm] + pyruvate [mitochondrion]

62. D-lactate/pyruvate antiport (1138)
   (R)-lactate [cytoplasm] + pyruvate [mitochondrion] → pyruvate [cytoplasm] + (R)-lactate [mitochondrion]

63. pyruvate transport (2034)
   pyruvate [cytoplasm] + H+_p+1 [cytoplasm] → pyruvate [mitochondrion] + H+_p+1 [mitochondrion]

64. GTP/GDP translocase (1175)
   H+_p+1 [cytoplasm] + GDP [mitochondrion] + GTP [cytoplasm] → GTP [mitochondrion] + GDP [cytoplasm] + H+_p+1 [mitochondrion]

65. L-glutamate transport (1194)
   H+_p+1 [cytoplasm] + L-glutamate [cytoplasm] → H+_p+1 [mitochondrion] + L-glutamate [mitochondrion]

66. ornithine transport (1237)
   H+_p+1 [cytoplasm] + ornithine [mitochondrion] → H+_p+1 [mitochondrion] + ornithine [cytoplasm]

67. oxaloacetate transport (1239)
   H+_p+1 [cytoplasm] + oxaloacetate [cytoplasm] → H+_p+1 [mitochondrion] + oxaloacetate [mitochondrion]

68. phosphate transport (1245)
   H+_p+1 [cytoplasm] + phosphate [cytoplasm] → H+_p+1 [mitochondrion] + phosphate [mitochondrion]

69. UTP transport (1275)
   H+_p+1 [cytoplasm] + UMP [mitochondrion] + UTP [cytoplasm] + FMN [mitochondrion] → UTP [mitochondrion] + UMP [cytoplasm] + H+_p+1 [mitochondrion] + FMN [cytoplasm]

70. UTP/UMP antiport (1276)
   2 H+_p+1 [cytoplasm] + UMP [mitochondrion] + UTP [cytoplasm] → UTP [mitochondrion] + UMP [cytoplasm] + 2 H+_p+1 [mitochondrion]

71. arginine transport (1657)
   H+_p+1 [cytoplasm] + L-arginine [cytoplasm] → H+_p+1 [mitochondrion] + L-arginine [mitochondrion]

72. proton leak (2129)
   H+_p+1 [cytoplasm] → H+_p+1 [mitochondrion]

73. aspartate-glutamate transporter (1118)
   L-aspartate [mitochondrion] + L-glutamate [cytoplasm] → L-aspartate [cytoplasm] + L-glutamate [mitochondrion]

74. isopentenyl diphosphate transport (1182)
   isopentenyl diphosphate [cytoplasm] → isopentenyl diphosphate [mitochondrion]

75. isopentenyl diphosphate transport (reversible) (1182_REV)
   isopentenyl diphosphate [mitochondrion] → isopentenyl diphosphate [cytoplasm]

76. L-lactate transport (1206)
   (S)-lactate [cytoplasm] → (S)-lactate [mitochondrion]

77. L-lactate transport (reversible) (1206_REV)
   (S)-lactate [mitochondrion] → (S)-lactate [cytoplasm]

78. pentaprenyl diphosphate transport (1242)
   pentaprenyl diphosphate [cytoplasm] → pentaprenyl diphosphate [mitochondrion]

79. pentaprenyl diphosphate transport (reversible) (1242_REV)
   pentaprenyl diphosphate [mitochondrion] → pentaprenyl diphosphate [cytoplasm]

80. S-adenosyl-L-methionine transport (1256)
   S-adenosyl-L-methionine [cytoplasm] → S-adenosyl-L-methionine [mitochondrion]

81. S-adenosyl-L-methionine transport (reversible) (1256_REV)
   S-adenosyl-L-methionine [mitochondrion] → S-adenosyl-L-methionine [cytoplasm]

82. 2-dehydro-3-deoxy-D-arabino-heptonate7-phohsphate transport (1567)
   7-phospho-2-dehydro-3-deoxy-D-arabino-heptonic acid [cytoplasm] → 7-phospho-2-dehydro-3-deoxy-D-arabino-heptonic acid [mitochondrion]

83. 2-dehydro-3-deoxy-D-arabino-heptonate7-phohsphate transport (reversible) (1567_REV)
   7-phospho-2-dehydro-3-deoxy-D-arabino-heptonic acid [mitochondrion] → 7-phospho-2-dehydro-3-deoxy-D-arabino-heptonic acid [cytoplasm]

84. 2-dehydropantoate transport (1568)
   2-dehydropantoate [cytoplasm] → 2-dehydropantoate [mitochondrion]

85. 2-dehydropantoate transport (reversible) (1568_REV)
   2-dehydropantoate [mitochondrion] → 2-dehydropantoate [cytoplasm]

86. 2-isopropylmalate transport (1574)
   2-isopropylmalate [cytoplasm] → 2-isopropylmalate [mitochondrion]

87. 2-isopropylmalate transport (reversible) (1574_REV)
   2-isopropylmalate [mitochondrion] → 2-isopropylmalate [cytoplasm]

88. 2-oxobutanoate transporter (1585)
   2-oxobutanoate [cytoplasm] → 2-oxobutanoate [mitochondrion]

89. 2-oxobutanoate transporter (reversible) (1585_REV)
   2-oxobutanoate [mitochondrion] → 2-oxobutanoate [cytoplasm]

90. 3-carboxy-4-methyl-2-oxopentanoate transport (1595)
   (2S)-2-isopropyl-3-oxosuccinate [cytoplasm] → (2S)-2-isopropyl-3-oxosuccinate [mitochondrion]

91. 3-carboxy-4-methyl-2-oxopentanoate transport (reversible) (1595_REV)
   (2S)-2-isopropyl-3-oxosuccinate [mitochondrion] → (2S)-2-isopropyl-3-oxosuccinate [cytoplasm]

92. 3-methyl-2-oxopentanoate transport (1596)
   (S)-3-methyl-2-oxopentanoate [cytoplasm] → (S)-3-methyl-2-oxopentanoate [mitochondrion]

93. 3-methyl-2-oxopentanoate transport (reversible) (1596_REV)
   (S)-3-methyl-2-oxopentanoate [mitochondrion] → (S)-3-methyl-2-oxopentanoate [cytoplasm]

94. 3-octaprenyl-4-hydroxybenzoate transport (1601)
   3-hexaprenyl-4-hydroxybenzoic acid [cytoplasm] → 3-hexaprenyl-4-hydroxybenzoic acid [mitochondrion]

95. 3-octaprenyl-4-hydroxybenzoate transport (reversible) (1601_REV)
   3-hexaprenyl-4-hydroxybenzoic acid [mitochondrion] → 3-hexaprenyl-4-hydroxybenzoic acid [cytoplasm]

96. 4-aminobenzoate transport (1606)
   4-aminobenzoate [cytoplasm] → 4-aminobenzoate [mitochondrion]

97. 4-aminobenzoate transport (reversible) (1606_REV)
   4-aminobenzoate [mitochondrion] → 4-aminobenzoate [cytoplasm]

98. 4-aminobutanal transport (1607)
   4-aminobutanal [cytoplasm] → 4-aminobutanal [mitochondrion]

99. 4-aminobutanal transport (reversible) (1607_REV)
   4-aminobutanal [mitochondrion] → 4-aminobutanal [cytoplasm]

100. 4-aminobutyrate transport (1608)
   gamma-aminobutyrate [cytoplasm] → gamma-aminobutyrate [mitochondrion]

101. 4-aminobutyrate transport (reversible) (1608_REV)
   gamma-aminobutyrate [mitochondrion] → gamma-aminobutyrate [cytoplasm]

102. 4-hydroxy-2-oxoglutarate transport (1609)
   4-hydroxy-2-oxoglutarate [cytoplasm] → 4-hydroxy-2-oxoglutarate [mitochondrion]

103. 4-hydroxy-2-oxoglutarate transport (reversible) (1609_REV)
   4-hydroxy-2-oxoglutarate [mitochondrion] → 4-hydroxy-2-oxoglutarate [cytoplasm]

104. 4-hydroxybenzoate transport (1611)
   4-hydroxybenzoate [cytoplasm] → 4-hydroxybenzoate [mitochondrion]

105. 4-hydroxybenzoate transport (reversible) (1611_REV)
   4-hydroxybenzoate [mitochondrion] → 4-hydroxybenzoate [cytoplasm]

106. 5-aminolevulinate transport (1622)
   5-aminolevulinate [cytoplasm] → 5-aminolevulinate [mitochondrion]

107. 5-aminolevulinate transport (reversible) (1622_REV)
   5-aminolevulinate [mitochondrion] → 5-aminolevulinate [cytoplasm]

108. acetaldehyde transport (1632)
   acetaldehyde [mitochondrion] → acetaldehyde [cytoplasm]

109. acetaldehyde transport (reversible) (1632_REV)
   acetaldehyde [cytoplasm] → acetaldehyde [mitochondrion]

110. adenine transport (1640)
   adenine [cytoplasm] → adenine [mitochondrion]

111. adenine transport (reversible) (1640_REV)
   adenine [mitochondrion] → adenine [cytoplasm]

112. adenosine 3',5'-bisphosphate transport (1642)
   adenosine 3',5'-bismonophosphate [cytoplasm] → adenosine 3',5'-bismonophosphate [mitochondrion]

113. adenosine 3',5'-bisphosphate transport (reversible) (1642_REV)
   adenosine 3',5'-bismonophosphate [mitochondrion] → adenosine 3',5'-bismonophosphate [cytoplasm]

114. D-erythrose 4-phosphate transport (1708)
   D-erythrose 4-phosphate [cytoplasm] → D-erythrose 4-phosphate [mitochondrion]

115. D-erythrose 4-phosphate transport (reversible) (1708_REV)
   D-erythrose 4-phosphate [mitochondrion] → D-erythrose 4-phosphate [cytoplasm]

116. dhnpt transport (1738)
   7,8-dihydroneopterin [cytoplasm] → 7,8-dihydroneopterin [mitochondrion]

117. dhnpt transport (reversible) (1738_REV)
   7,8-dihydroneopterin [mitochondrion] → 7,8-dihydroneopterin [cytoplasm]

118. dihydrofolate transport (1743)
   dihydrofolic acid [cytoplasm] → dihydrofolic acid [mitochondrion]

119. dihydrofolate transport (reversible) (1743_REV)
   dihydrofolic acid [mitochondrion] → dihydrofolic acid [cytoplasm]

120. dihydropteroate transport (1745)
   7,8-dihydropteroate [cytoplasm] → 7,8-dihydropteroate [mitochondrion]

121. dihydropteroate transport (reversible) (1745_REV)
   7,8-dihydropteroate [mitochondrion] → 7,8-dihydropteroate [cytoplasm]

122. dihydroxyacetone phosphate transport (1746)
   dihydroxyacetone phosphate [mitochondrion] → dihydroxyacetone phosphate [cytoplasm]

123. dihydroxyacetone phosphate transport (reversible) (1746_REV)
   dihydroxyacetone phosphate [cytoplasm] → dihydroxyacetone phosphate [mitochondrion]

124. ethanol transport, mitochondrial (1763)
   ethanol [cytoplasm] → ethanol [mitochondrion]

125. ethanol transport, mitochondrial (reversible) (1763_REV)
   ethanol [mitochondrion] → ethanol [cytoplasm]

126. farnesyl diphosphate transport (1766)
   farnesyl diphosphate [cytoplasm] → farnesyl diphosphate [mitochondrion]

127. farnesyl diphosphate transport (reversible) (1766_REV)
   farnesyl diphosphate [mitochondrion] → farnesyl diphosphate [cytoplasm]

128. glycerol-3-phosphate shuttle (1809)
   glycerol 3-phosphate [cytoplasm] → glycerol 3-phosphate [mitochondrion]

129. glycerol-3-phosphate shuttle (reversible) (1809_REV)
   glycerol 3-phosphate [mitochondrion] → glycerol 3-phosphate [cytoplasm]

130. glycoaldehyde transport (1812)
   glycolaldehyde [cytoplasm] → glycolaldehyde [mitochondrion]

131. glycoaldehyde transport (reversible) (1812_REV)
   glycolaldehyde [mitochondrion] → glycolaldehyde [cytoplasm]

132. guanine transport (1819)
   guanine [cytoplasm] → guanine [mitochondrion]

133. guanine transport (reversible) (1819_REV)
   guanine [mitochondrion] → guanine [cytoplasm]

134. hydroxymethylglutaryl-CoA transport (1840)
   3-hydroxy-3-methylglutaryl-CoA [cytoplasm] → 3-hydroxy-3-methylglutaryl-CoA [mitochondrion]

135. hydroxymethylglutaryl-CoA transport (reversible) (1840_REV)
   3-hydroxy-3-methylglutaryl-CoA [mitochondrion] → 3-hydroxy-3-methylglutaryl-CoA [cytoplasm]

136. indole-3-acetate transport (1846)
   indole-3-acetate [cytoplasm] → indole-3-acetate [mitochondrion]

137. indole-3-acetate transport (reversible) (1846_REV)
   indole-3-acetate [mitochondrion] → indole-3-acetate [cytoplasm]

138. isoamyl alcohol transport (1864)
   isoamylol [cytoplasm] → isoamylol [mitochondrion]

139. isoamyl alcohol transport (reversible) (1864_REV)
   isoamylol [mitochondrion] → isoamylol [cytoplasm]

140. L-erythro-4-hydroxyglutamate transport (1884)
   erythro-4-hydroxy-L-glutamic acid [cytoplasm] → erythro-4-hydroxy-L-glutamic acid [mitochondrion]

141. L-erythro-4-hydroxyglutamate transport (reversible) (1884_REV)
   erythro-4-hydroxy-L-glutamic acid [mitochondrion] → erythro-4-hydroxy-L-glutamic acid [cytoplasm]

142. L-proline transport (1905)
   L-proline [cytoplasm] → L-proline [mitochondrion]

143. L-proline transport (reversible) (1905_REV)
   L-proline [mitochondrion] → L-proline [cytoplasm]

144. panthetheine 4'-phosphate transport (1996)
   pantetheine 4'-phosphate [cytoplasm] → pantetheine 4'-phosphate [mitochondrion]

145. panthetheine 4'-phosphate transport (reversible) (1996_REV)
   pantetheine 4'-phosphate [mitochondrion] → pantetheine 4'-phosphate [cytoplasm]

146. protoporphyrinogen IX transport (2022)
   protoporphyrinogen [cytoplasm] → protoporphyrinogen [mitochondrion]

147. protoporphyrinogen IX transport (reversible) (2022_REV)
   protoporphyrinogen [mitochondrion] → protoporphyrinogen [cytoplasm]

148. PRPP transport (2023)
   PRPP [cytoplasm] → PRPP [mitochondrion]

149. PRPP transport (reversible) (2023_REV)
   PRPP [mitochondrion] → PRPP [cytoplasm]

150. quinolinate transport (2036)
   quinolinate [cytoplasm] → quinolinate [mitochondrion]

151. quinolinate transport (reversible) (2036_REV)
   quinolinate [mitochondrion] → quinolinate [cytoplasm]

152. S-adenosyl-L-homocysteine transport (2042)
   S-adenosyl-L-homocysteine [cytoplasm] → S-adenosyl-L-homocysteine [mitochondrion]

153. S-adenosyl-L-homocysteine transport (reversible) (2042_REV)
   S-adenosyl-L-homocysteine [mitochondrion] → S-adenosyl-L-homocysteine [cytoplasm]

154. valine transport (2093)
   L-valine [cytoplasm] → L-valine [mitochondrion]

155. valine transport (reversible) (2093_REV)
   L-valine [mitochondrion] → L-valine [cytoplasm]

156. heme a transport (4040)
   heme a [mitochondrion] → heme a [cytoplasm]

157. heme a transport (reversible) (4040_REV)
   heme a [cytoplasm] → heme a [mitochondrion]